Metabolic pathways - Shigella flexneri NCTC1 (serotype 2a) (part 2 of 10)
KEGG pathway sft01100
Organism: Shigella flexneri NCTC1 (serotype 2a) (Prokaryotes > Bacteria > Enterobacteria > Shigella)
The steps and any description are KEGG's general ones. This genome's genes are matched to them by orthology.

[De novo purine biosynthesis, PRPP + glutamine => IMP (module M00048, complete in this genome)]
8) 1-(5-Phospho-D-ribosyl)-5-amino-4-imidazolecarboxylate <=> 1-(5'-Phosphoribosyl)-5-amino-4-(N-succinocarboxamide)-imidazole. ATP + 1-(5-Phospho-D-ribosyl)-5-amino-4-imidazolecarboxylate + L-Aspartate <=> ADP + Orthophosphate + 1-(5'-Phosphoribosyl)-5-amino-4-(N-succinocarboxamide)-imidazole (R04591, EC 6.3.2.6). Catalysed by phosphoribosylaminoimidazole-succinocarboxamide synthase: purC (NCTC1_02769).
9) 1-(5'-Phosphoribosyl)-5-amino-4-(N-succinocarboxamide)-imidazole <=> 1-(5'-Phosphoribosyl)-5-amino-4-imidazolecarboxamide. 1-(5'-Phosphoribosyl)-5-amino-4-(N-succinocarboxamide)-imidazole <=> Fumarate + 1-(5'-Phosphoribosyl)-5-amino-4-imidazolecarboxamide (R04559, EC 4.3.2.2). Catalysed by adenylosuccinate lyase: purB (NCTC1_01208).
10) 1-(5'-Phosphoribosyl)-5-amino-4-imidazolecarboxamide <=> 1-(5'-Phosphoribosyl)-5-formamido-4-imidazolecarboxamide. 10-Formyltetrahydrofolate + 1-(5'-Phosphoribosyl)-5-amino-4-imidazolecarboxamide <=> Tetrahydrofolate + 1-(5'-Phosphoribosyl)-5-formamido-4-imidazolecarboxamide (R04560, EC 2.1.2.3). Catalysed by phosphoribosylaminoimidazolecarboxamide formyltransferase / IMP cyclohydrolase: purH (NCTC1_04426).
11) 1-(5'-Phosphoribosyl)-5-formamido-4-imidazolecarboxamide <=> IMP. IMP + H2O <=> 1-(5'-Phosphoribosyl)-5-formamido-4-imidazolecarboxamide (R01127, EC 3.5.4.10). Catalysed by phosphoribosylaminoimidazolecarboxamide formyltransferase / IMP cyclohydrolase: purH.

[Pentose phosphate pathway (Pentose phosphate cycle) (module M00004, complete in this genome)]
1) beta-D-Glucose 6-phosphate <=> D-Glucono-1,5-lactone 6-phosphate. beta-D-Glucose 6-phosphate + NADP+ <=> D-Glucono-1,5-lactone 6-phosphate + NADPH + H+ (R02736, EC 1.1.1.363, 1.1.1.49). Catalysed by glucose-6-phosphate 1-dehydrogenase: zwf (NCTC1_02016). Alternatively: beta-D-Glucose 6-phosphate + NAD+ <=> D-Glucono-1,5-lactone 6-phosphate + NADH + H+ (R10907, EC 1.1.1.363). Catalysed by glucose-6-phosphate 1-dehydrogenase: zwf.
2) D-Glucono-1,5-lactone 6-phosphate <=> 6-Phospho-D-gluconate. D-Glucono-1,5-lactone 6-phosphate + H2O <=> 6-Phospho-D-gluconate (R02035, EC 3.1.1.31). Catalysed by 6-phosphogluconolactonase: pgl (NCTC1_00903).
3) 6-Phospho-D-gluconate <=> D-Ribulose 5-phosphate. 6-Phospho-D-gluconate + NADP+ <=> D-Ribulose 5-phosphate + CO2 + NADPH + H+ (R01528, EC 1.1.1.44). Catalysed by 6-phosphogluconate dehydrogenase: gnd (NCTC1_02299). Alternatively: 6-Phospho-D-gluconate + NAD+ <=> D-Ribulose 5-phosphate + CO2 + NADH + H+ (R10221, EC 1.1.1.343). Catalysed by 6-phosphogluconate dehydrogenase: gnd.
4) D-Ribulose 5-phosphate <=> D-Xylulose 5-phosphate (R01529, EC 5.1.3.1). Catalysed by ribulose-phosphate 3-epimerase: rpe (NCTC1_03685).
5) From the product of step 3: D-Ribulose 5-phosphate <=> D-Ribose 5-phosphate. D-Ribose 5-phosphate <=> D-Ribulose 5-phosphate (R01056, EC 5.3.1.6). Catalysed by ribose 5-phosphate isomerase A: rpiA (NCTC1_03191).
6) D-Ribose 5-phosphate + D-Xylulose 5-phosphate <=> Sedoheptulose 7-phosphate + D-Glyceraldehyde 3-phosphate. Sedoheptulose 7-phosphate + D-Glyceraldehyde 3-phosphate <=> D-Ribose 5-phosphate + D-Xylulose 5-phosphate (R01641, EC 2.2.1.1). Catalysed by transketolase: tktB (NCTC1_02756), tktA (NCTC1_03217).
7) Sedoheptulose 7-phosphate + D-Glyceraldehyde 3-phosphate <=> D-Erythrose 4-phosphate + D-Fructose 6-phosphate (R08575, EC 2.2.1.2). Catalysed by transaldolase: tal2 (NCTC1_00009), tal1 (NCTC1_02755).
8) D-Erythrose 4-phosphate + D-Xylulose 5-phosphate <=> D-Fructose 6-phosphate + D-Glyceraldehyde 3-phosphate. D-Fructose 6-phosphate + D-Glyceraldehyde 3-phosphate <=> D-Erythrose 4-phosphate + D-Xylulose 5-phosphate (R01067, EC 2.2.1.1). Catalysed by transketolase: tktB, tktA.
9) D-Fructose 6-phosphate <=> alpha-D-Glucose 6-phosphate. alpha-D-Glucose 6-phosphate <=> D-Fructose 6-phosphate (R13199, EC 5.3.1.9). Catalysed by glucose-6-phosphate isomerase: pgi (NCTC1_04546).
10) alpha-D-Glucose 6-phosphate <=> beta-D-Glucose 6-phosphate (R02739, EC 5.1.3.15, 5.3.1.9). Catalysed by glucose-6-phosphate 1-epimerase: yeaD (NCTC1_01552); glucose-6-phosphate isomerase: pgi.

[Valine/isoleucine biosynthesis, pyruvate => valine / 2-oxobutanoate => isoleucine (module M00019, complete in this genome)]
1) Pyruvate <=> (S)-2-Acetolactate. (S)-2-Acetolactate + CO2 <=> 2 Pyruvate (R00226, EC 2.2.1.6). Catalysed by acetolactate synthase I/II/III large subunit: ilvI (NCTC1_00075), ilvB (NCTC1_04092), ilvG (NCTC1_04156); acetolactate synthase I/III small subunit: ilvH (NCTC1_00076), ilvN (NCTC1_04093); acetolactate synthase II small subunit: ilvM (NCTC1_04157).
2) (S)-2-Acetolactate <=> 3-Hydroxy-3-methyl-2-oxobutanoic acid (R05071, EC 1.1.1.86). Catalysed by ketol-acid reductoisomerase: ilvC (NCTC1_04162).
3) 3-Hydroxy-3-methyl-2-oxobutanoic acid => (R)-2,3-Dihydroxy-3-methylbutanoate. (R)-2,3-Dihydroxy-3-methylbutanoate + NADP+ <=> 3-Hydroxy-3-methyl-2-oxobutanoic acid + NADPH + H+ (R04440, EC 1.1.1.86). Catalysed by ketol-acid reductoisomerase: ilvC.
Alternative to steps 2-3: (S)-2-Acetolactate => (R)-2,3-Dihydroxy-3-methylbutanoate. (R)-2,3-Dihydroxy-3-methylbutanoate + NADP+ <=> (S)-2-Acetolactate + NADPH + H+ (R04439, EC 1.1.1.86). Catalysed by ketol-acid reductoisomerase: ilvC.
4) (R)-2,3-Dihydroxy-3-methylbutanoate <=> 3-Methyl-2-oxobutanoic acid. (R)-2,3-Dihydroxy-3-methylbutanoate <=> 3-Methyl-2-oxobutanoic acid + H2O (R04441, EC 4.2.1.9). Catalysed by dihydroxy-acid dehydratase: ilvD (NCTC1_04159).
5) 3-Methyl-2-oxobutanoic acid <=> L-Valine. L-Valine + 2-Oxoglutarate <=> 3-Methyl-2-oxobutanoic acid + L-Glutamate (R01214, EC 2.6.1.42). Catalysed by branched-chain amino acid aminotransferase: ilvE (NCTC1_04158).
6) New starting compound: 2-Oxobutanoate <=> (S)-2-Aceto-2-hydroxybutanoate. Pyruvate + 2-Oxobutanoate <=> (S)-2-Aceto-2-hydroxybutanoate + CO2 (R08648, EC 2.2.1.6). Catalysed by acetolactate synthase I/II/III large subunit: ilvI, ilvB, ilvG; acetolactate synthase I/III small subunit: ilvH, ilvN; acetolactate synthase II small subunit: ilvM.
7) (S)-2-Aceto-2-hydroxybutanoate <=> (R)-3-Hydroxy-3-methyl-2-oxopentanoate (R05069, EC 1.1.1.86). Catalysed by ketol-acid reductoisomerase: ilvC.
8) (R)-3-Hydroxy-3-methyl-2-oxopentanoate => (R)-2,3-Dihydroxy-3-methylpentanoate. (R)-2,3-Dihydroxy-3-methylpentanoate + NADP+ <=> (R)-3-Hydroxy-3-methyl-2-oxopentanoate + NADPH + H+ (R05068, EC 1.1.1.86). Catalysed by ketol-acid reductoisomerase: ilvC.
9) (R)-2,3-Dihydroxy-3-methylpentanoate <=> (S)-3-Methyl-2-oxopentanoic acid. (R)-2,3-Dihydroxy-3-methylpentanoate <=> (S)-3-Methyl-2-oxopentanoic acid + H2O (R05070, EC 4.2.1.9). Catalysed by dihydroxy-acid dehydratase: ilvD.
10) (S)-3-Methyl-2-oxopentanoic acid <=> L-Isoleucine. L-Isoleucine + 2-Oxoglutarate <=> (S)-3-Methyl-2-oxopentanoic acid + L-Glutamate (R02199, EC 2.6.1.42). Catalysed by branched-chain amino acid aminotransferase: ilvE.

[Heme biosynthesis, plants and bacteria, glutamate => heme (module M00121, complete in this genome)]
1) L-Glutamate <=> L-Glutamyl-tRNA(Glu). tRNA(Glu) + L-Glutamate + ATP <=> L-Glutamyl-tRNA(Glu) + Diphosphate + AMP (R05578, EC 6.1.1.17). Catalysed by glutamyl-tRNA synthetase: gltX (NCTC1_02703).
2) L-Glutamyl-tRNA(Glu) <=> (S)-4-Amino-5-oxopentanoate. L-Glutamyl-tRNA(Glu) + NADPH + H+ <=> (S)-4-Amino-5-oxopentanoate + tRNA(Glu) + NADP+ (R04109, EC 1.2.1.70). Catalysed by glutamyl-tRNA reductase: hemA (NCTC1_01279).
3) (S)-4-Amino-5-oxopentanoate <=> 5-Aminolevulinate. 5-Aminolevulinate <=> (S)-4-Amino-5-oxopentanoate (R02272, EC 5.4.3.8). Catalysed by glutamate-1-semialdehyde 2,1-aminomutase: hemL (NCTC1_00149).
4) 5-Aminolevulinate <=> Porphobilinogen. 2 5-Aminolevulinate <=> Porphobilinogen + 2 H2O (R00036, EC 4.2.1.24). Catalysed by porphobilinogen synthase: hemB (NCTC1_00262).
5) Porphobilinogen <=> Hydroxymethylbilane. 4 Porphobilinogen + H2O <=> Hydroxymethylbilane + 4 Ammonia (R00084, EC 2.5.1.61). Catalysed by hydroxymethylbilane synthase: hemC (NCTC1_04195).
6) Hydroxymethylbilane <=> Uroporphyrinogen III. Hydroxymethylbilane <=> Uroporphyrinogen III + H2O (R03165, EC 4.2.1.75). Catalysed by uroporphyrinogen-III synthase: hemD (NCTC1_04194).
7) Uroporphyrinogen III <=> Coproporphyrinogen III. Uroporphyrinogen III <=> Coproporphyrinogen III + 4 CO2 (R03197, EC 4.1.1.37). Catalysed by uroporphyrinogen decarboxylase: hemE (NCTC1_04416).
8) Coproporphyrinogen III <=> Protoporphyrinogen IX. Coproporphyrinogen III + Oxygen <=> Protoporphyrinogen IX + 2 CO2 + 2 H2O (R03220, EC 1.3.3.3). Catalysed by coproporphyrinogen III oxidase: hemF (NCTC1_02736). Alternatively: Coproporphyrinogen III + 2 S-Adenosyl-L-methionine <=> Protoporphyrinogen IX + 2 CO2 + 2 L-Methionine + 2 5'-Deoxyadenosine (R06895, EC 1.3.98.3). Catalysed by oxygen-independent coproporphyrinogen III oxidase: hemN_2 (NCTC1_04262).
9) Protoporphyrinogen IX <=> Protoporphyrin. Protoporphyrinogen IX + 3 Quinone <=> Protoporphyrin + 3 Hydroquinone (R09489, EC 1.3.5.3). Catalysed by menaquinone-dependent protoporphyrinogen oxidase: hemG (NCTC1_04243).
10) Protoporphyrin <=> Heme. Protoporphyrin + Fe2+ <=> Heme + 2 H+ (R00310, EC 4.98.1.1). Catalysed by protoporphyrin/coproporphyrin ferrochelatase: hemH (NCTC1_00434).

[Histidine biosynthesis, PRPP => histidine (module M00026, complete in this genome)]
1) 5-Phospho-alpha-D-ribose 1-diphosphate <=> 1-(5-Phospho-D-ribosyl)-ATP. 1-(5-Phospho-D-ribosyl)-ATP + Diphosphate <=> ATP + 5-Phospho-alpha-D-ribose 1-diphosphate (R01071, EC 2.4.2.17). Catalysed by ATP phosphoribosyltransferase: hisG (NCTC1_02288).
2) 1-(5-Phospho-D-ribosyl)-ATP <=> Phosphoribosyl-AMP. 1-(5-Phospho-D-ribosyl)-ATP + H2O <=> Phosphoribosyl-AMP + Diphosphate (R04035, EC 3.6.1.31). Catalysed by phosphoribosyl-AMP cyclohydrolase / phosphoribosyl-ATP pyrophosphohydrolase: hisIE (NCTC1_02295).
3) Phosphoribosyl-AMP <=> 5-(5-Phospho-D-ribosylaminoformimino)-1-(5-phosphoribosyl)-imidazole-4-carboxamide. Phosphoribosyl-AMP + H2O <=> 5-(5-Phospho-D-ribosylaminoformimino)-1-(5-phosphoribosyl)-imidazole-4-carboxamide (R04037, EC 3.5.4.19). Catalysed by phosphoribosyl-AMP cyclohydrolase / phosphoribosyl-ATP pyrophosphohydrolase: hisIE.
4) 5-(5-Phospho-D-ribosylaminoformimino)-1-(5-phosphoribosyl)-imidazole-4-carboxamide <=> N-(5'-Phospho-D-1'-ribulosylformimino)-5-amino-1-(5''-phospho-D-ribosyl)-4-imidazolecarboxamide (R04640, EC 5.3.1.16). Catalysed by phosphoribosylformimino-5-aminoimidazole carboxamide ribotide isomerase: hisA (NCTC1_02293).
5) N-(5'-Phospho-D-1'-ribulosylformimino)-5-amino-1-(5''-phospho-D-ribosyl)-4-imidazolecarboxamide <=> D-erythro-1-(Imidazol-4-yl)glycerol 3-phosphate. N-(5'-Phospho-D-1'-ribulosylformimino)-5-amino-1-(5''-phospho-D-ribosyl)-4-imidazolecarboxamide + L-Glutamine <=> D-erythro-1-(Imidazol-4-yl)glycerol 3-phosphate + 1-(5'-Phosphoribosyl)-5-amino-4-imidazolecarboxamide + L-Glutamate (R04558, EC 4.3.2.10). Catalysed by imidazole glycerol-phosphate synthase subunit HisF: hisF (NCTC1_02294); imidazole glycerol-phosphate synthase subunit HisH: hisH (NCTC1_02292).
6) D-erythro-1-(Imidazol-4-yl)glycerol 3-phosphate <=> 3-(Imidazol-4-yl)-2-oxopropyl phosphate. D-erythro-1-(Imidazol-4-yl)glycerol 3-phosphate <=> 3-(Imidazol-4-yl)-2-oxopropyl phosphate + H2O (R03457, EC 4.2.1.19). Catalysed by imidazoleglycerol-phosphate dehydratase / histidinol-phosphatase: hisB (NCTC1_02291).
7) 3-(Imidazol-4-yl)-2-oxopropyl phosphate <=> L-Histidinol phosphate. L-Histidinol phosphate + 2-Oxoglutarate <=> 3-(Imidazol-4-yl)-2-oxopropyl phosphate + L-Glutamate (R03243, EC 2.6.1.9). Catalysed by histidinol-phosphate aminotransferase: hisC (NCTC1_02290).
8) L-Histidinol phosphate <=> L-Histidinol. L-Histidinol phosphate + H2O <=> L-Histidinol + Orthophosphate (R03013, EC 3.1.3.15). Catalysed by imidazoleglycerol-phosphate dehydratase / histidinol-phosphatase: hisB.
9) L-Histidinol <=> L-Histidinal. L-Histidinol + NAD+ <=> L-Histidinal + NADH + H+ (R03012, EC 1.1.1.23). Catalysed by histidinol dehydrogenase: hisD (NCTC1_02289).
10) L-Histidinal <=> L-Histidine. L-Histidinal + H2O + NAD+ <=> L-Histidine + NADH + H+ (R01163, EC 1.1.1.23). Catalysed by histidinol dehydrogenase: hisD.

[KDO2-lipid A biosynthesis, Raetz pathway, LpxL-LpxM type (module M00060, complete in this genome)]
1) UDP-N-acetyl-alpha-D-glucosamine <=> UDP-3-O-(3-hydroxytetradecanoyl)-N-acetylglucosamine. (3R)-3-Hydroxytetradecanoyl-[acyl-carrier protein] + UDP-N-acetyl-alpha-D-glucosamine <=> Acyl-carrier protein + UDP-3-O-(3-hydroxytetradecanoyl)-N-acetylglucosamine (R04567, EC 2.3.1.129). Catalysed by UDP-N-acetylglucosamine acyltransferase: lpxA (NCTC1_00177).
2) UDP-3-O-(3-hydroxytetradecanoyl)-N-acetylglucosamine <=> UDP-3-O-(3-hydroxytetradecanoyl)-D-glucosamine. UDP-3-O-(3-hydroxytetradecanoyl)-N-acetylglucosamine + H2O <=> UDP-3-O-(3-hydroxytetradecanoyl)-D-glucosamine + Acetate (R04587, EC 3.5.1.108). Catalysed by UDP-3-O-[3-hydroxymyristoyl] N-acetylglucosamine deacetylase: lpxC (NCTC1_00094).
3) UDP-3-O-(3-hydroxytetradecanoyl)-D-glucosamine <=> UDP-2,3-bis(3-hydroxytetradecanoyl)glucosamine. UDP-3-O-(3-hydroxytetradecanoyl)-D-glucosamine + (3R)-3-Hydroxytetradecanoyl-[acyl-carrier protein] <=> UDP-2,3-bis(3-hydroxytetradecanoyl)glucosamine + Acyl-carrier protein (R04550, EC 2.3.1.191). Catalysed by UDP-3-O-[3-hydroxymyristoyl] glucosamine N-acyltransferase: lpxD (NCTC1_00175).
4) UDP-2,3-bis(3-hydroxytetradecanoyl)glucosamine <=> Lipid X. UDP-2,3-bis(3-hydroxytetradecanoyl)glucosamine + H2O <=> UMP + Lipid X (R04549, EC 3.6.1.54). Catalysed by UDP-2,3-diacylglucosamine hydrolase: lpxH (NCTC1_00469).
5) UDP-2,3-bis(3-hydroxytetradecanoyl)glucosamine + Lipid X <=> Lipid A disaccharide. UDP-2,3-bis(3-hydroxytetradecanoyl)glucosamine + Lipid X <=> UDP + Lipid A disaccharide (R04606, EC 2.4.1.182). Catalysed by lipid-A-disaccharide synthase: lpxB (NCTC1_00178).
6) Lipid A disaccharide <=> 2,3,2'3'-Tetrakis(3-hydroxytetradecanoyl)-D-glucosaminyl-1,6-beta-D-glucosamine 1,4'-bisphosphate. ATP + Lipid A disaccharide <=> ADP + 2,3,2'3'-Tetrakis(3-hydroxytetradecanoyl)-D-glucosaminyl-1,6-beta-D-glucosamine 1,4'-bisphosphate (R04657, EC 2.7.1.130). Catalysed by tetraacyldisaccharide 4'-kinase: lpxK (NCTC1_00948).
7) 2,3,2'3'-Tetrakis(3-hydroxytetradecanoyl)-D-glucosaminyl-1,6-beta-D-glucosamine 1,4'-bisphosphate <=> 3-Deoxy-D-manno-octulosonyl-lipid IV(A). 2,3,2'3'-Tetrakis(3-hydroxytetradecanoyl)-D-glucosaminyl-1,6-beta-D-glucosamine 1,4'-bisphosphate + CMP-3-deoxy-D-manno-octulosonate <=> 3-Deoxy-D-manno-octulosonyl-lipid IV(A) + CMP (R04658, EC 2.4.99.12). Catalysed by 3-deoxy-D-manno-octulosonic-acid transferase: waaA (NCTC1_03967).
8) 3-Deoxy-D-manno-octulosonyl-lipid IV(A) <=> KDO2-lipid IVA. 3-Deoxy-D-manno-octulosonyl-lipid IV(A) + CMP-3-deoxy-D-manno-octulosonate <=> KDO2-lipid IVA + CMP (R05074, EC 2.4.99.13). Catalysed by 3-deoxy-D-manno-octulosonic-acid transferase: waaA.
9) KDO2-lipid IVA <=> Lauroyl-KDO2-lipid IV(A). Dodecanoyl-[acyl-carrier protein] + KDO2-lipid IVA <=> Lauroyl-KDO2-lipid IV(A) + Acyl-carrier protein (R05146, EC 2.3.1.241). Catalysed by Kdo2-lipid IVA lauroyltransferase/acyltransferase: lpxL (NCTC1_01108).
10) Lauroyl-KDO2-lipid IV(A) <=> KDO2-lipid A. Tetradecanoyl-[acp] + Lauroyl-KDO2-lipid IV(A) <=> KDO2-lipid A + Acyl-carrier protein (R05075, EC 2.3.1.243). Catalysed by lauroyl-Kdo2-lipid IVA myristoyltransferase: lpxM (NCTC1_02020).

[Glycolysis (Embden-Meyerhof pathway), glucose => pyruvate (module M00001, complete in this genome)]
1) alpha-D-Glucose <=> alpha-D-Glucose 6-phosphate. ATP + alpha-D-Glucose <=> ADP + alpha-D-Glucose 6-phosphate (R01786, EC 2.7.1.2). Catalysed by glucokinase: glk (NCTC1_02692).
2) alpha-D-Glucose 6-phosphate <=> D-Fructose 6-phosphate. Reaction R13199 (pgi), as in step 9 of module M00004.
3) D-Fructose 6-phosphate <=> D-Fructose 1,6-bisphosphate. ATP + D-Fructose 6-phosphate <=> ADP + D-Fructose 1,6-bisphosphate (R00756, EC 2.7.1.11). Catalysed by 6-phosphofructokinase 1: pfkA (NCTC1_04324); 6-phosphofructokinase 2: pfkB (NCTC1_01625).
4) D-Fructose 1,6-bisphosphate <=> Glycerone phosphate + D-Glyceraldehyde 3-phosphate (R01068, EC 4.1.2.13). Catalysed by fructose-bisphosphate aldolase, class II: fbaA (NCTC1_03202); fructose-bisphosphate aldolase, class I: fbaB (NCTC1_02374).
5) Glycerone phosphate <=> D-Glyceraldehyde 3-phosphate. D-Glyceraldehyde 3-phosphate <=> Glycerone phosphate (R01015, EC 5.3.1.1). Catalysed by triosephosphate isomerase (TIM): tpiA (NCTC1_04327).
6) D-Glyceraldehyde 3-phosphate <=> 3-Phospho-D-glyceroyl phosphate. D-Glyceraldehyde 3-phosphate + Orthophosphate + NAD+ <=> 3-Phospho-D-glyceroyl phosphate + NADH + H+ (R01061, EC 1.2.1.12). Catalysed by glyceraldehyde 3-phosphate dehydrogenase (phosphorylating): gapA (NCTC1_01553), gap (NCTC1_01931).
7) 3-Phospho-D-glyceroyl phosphate <=> 3-Phospho-D-glycerate. ATP + 3-Phospho-D-glycerate <=> ADP + 3-Phospho-D-glyceroyl phosphate (R01512, EC 2.7.2.3). Catalysed by phosphoglycerate kinase: pgk (NCTC1_03203).
8) 3-Phospho-D-glycerate <=> 2-Phospho-D-glycerate. 2-Phospho-D-glycerate <=> 3-Phospho-D-glycerate (R01518, EC 5.4.2.11, 5.4.2.12). Catalysed by 2,3-bisphosphoglycerate-dependent phosphoglycerate mutase: gpmA (NCTC1_00578); 2,3-bisphosphoglycerate-independent phosphoglycerate mutase: gpmM (NCTC1_03947); 2,3-bisphosphoglycerate-dependent phosphoglycerate mutase: cobC_2 (NCTC1_04808).
9) 2-Phospho-D-glycerate <=> Phosphoenolpyruvate. 2-Phospho-D-glycerate <=> Phosphoenolpyruvate + H2O (R00658, EC 4.2.1.11). Catalysed by enolase 1/2/3: eno (NCTC1_03073).
10) Phosphoenolpyruvate <=> Pyruvate. ATP + Pyruvate <=> ADP + Phosphoenolpyruvate (R00200, EC 2.7.1.40). Catalysed by pyruvate kinase: pykF (NCTC1_01850), pykA (NCTC1_02019).

[Lysine biosynthesis, succinyl-DAP pathway, aspartate => lysine (module M00016, complete in this genome)]
1) L-Aspartate <=> 4-Phospho-L-aspartate. ATP + L-Aspartate <=> ADP + 4-Phospho-L-aspartate (R00480, EC 2.7.2.4). Catalysed by aspartate kinase: lysC (NCTC1_04548); bifunctional aspartokinase / homoserine dehydrogenase 1: thrA (NCTC1_00002); bifunctional aspartokinase / homoserine dehydrogenase 2: metL (NCTC1_04348).
2) 4-Phospho-L-aspartate <=> L-Aspartate 4-semialdehyde. L-Aspartate 4-semialdehyde + Orthophosphate + NADP+ <=> 4-Phospho-L-aspartate + NADPH + H+ (R02291, EC 1.2.1.11). Catalysed by aspartate-semialdehyde dehydrogenase: asd (NCTC1_03737).
3) L-Aspartate 4-semialdehyde <=> (2S,4S)-4-Hydroxy-2,3,4,5-tetrahydrodipicolinate. L-Aspartate 4-semialdehyde + Pyruvate <=> (2S,4S)-4-Hydroxy-2,3,4,5-tetrahydrodipicolinate + H2O (R10147, EC 4.3.3.7). Catalysed by 4-hydroxy-tetrahydrodipicolinate synthase: dapA (NCTC1_02772).
4) (2S,4S)-4-Hydroxy-2,3,4,5-tetrahydrodipicolinate <=> 2,3,4,5-Tetrahydrodipicolinate. 2,3,4,5-Tetrahydrodipicolinate + NAD+ + H2O <=> (2S,4S)-4-Hydroxy-2,3,4,5-tetrahydrodipicolinate + NADH + H+ (R04198, EC 1.17.1.8). Catalysed by 4-hydroxy-tetrahydrodipicolinate reductase: dapB (NCTC1_00028). Alternatively: 2,3,4,5-Tetrahydrodipicolinate + NADP+ + H2O <=> (2S,4S)-4-Hydroxy-2,3,4,5-tetrahydrodipicolinate + NADPH + H+ (R04199, EC 1.17.1.8). Catalysed by 4-hydroxy-tetrahydrodipicolinate reductase: dapB.
5) 2,3,4,5-Tetrahydrodipicolinate <=> N-Succinyl-2-L-amino-6-oxoheptanedioate. Succinyl-CoA + 2,3,4,5-Tetrahydrodipicolinate + H2O <=> CoA + N-Succinyl-2-L-amino-6-oxoheptanedioate (R04365, EC 2.3.1.117). Catalysed by 2,3,4,5-tetrahydropyridine-2,6-dicarboxylate N-succinyltransferase: dapD (NCTC1_00160).
6) N-Succinyl-2-L-amino-6-oxoheptanedioate <=> N-Succinyl-LL-2,6-diaminoheptanedioate. N-Succinyl-LL-2,6-diaminoheptanedioate + 2-Oxoglutarate <=> N-Succinyl-2-L-amino-6-oxoheptanedioate + L-Glutamate (R04475, EC 2.6.1.17). Catalysed by acetylornithine/N-succinyldiaminopimelate aminotransferase: astC_1 (NCTC1_01594), argD (NCTC1_03658).
7) N-Succinyl-LL-2,6-diaminoheptanedioate <=> LL-2,6-Diaminoheptanedioate. N-Succinyl-LL-2,6-diaminoheptanedioate + H2O <=> Succinate + LL-2,6-Diaminoheptanedioate (R02734, EC 3.5.1.18). Catalysed by succinyl-diaminopimelate desuccinylase: dapE (NCTC1_02764).
8) LL-2,6-Diaminoheptanedioate <=> meso-2,6-Diaminoheptanedioate (R02735, EC 5.1.1.7). Catalysed by diaminopimelate epimerase: dapF (NCTC1_04203).
9) meso-2,6-Diaminoheptanedioate <=> L-Lysine. meso-2,6-Diaminoheptanedioate <=> L-Lysine + CO2 (R00451, EC 4.1.1.20). Catalysed by diaminopimelate decarboxylase: lysA (NCTC1_03136).

[Methionine biosynthesis, aspartate => homoserine => methionine (module M00017, complete in this genome)]
1) L-Aspartate <=> 4-Phospho-L-aspartate. Reaction R00480 (lysC, thrA, metL), as in step 1 of module M00016.
2) 4-Phospho-L-aspartate <=> L-Aspartate 4-semialdehyde. Reaction R02291 (asd), as in step 2 of module M00016.
3) L-Aspartate 4-semialdehyde <=> L-Homoserine. L-Homoserine + NAD+ <=> L-Aspartate 4-semialdehyde + NADH + H+ (R01773, EC 1.1.1.3). Catalysed by bifunctional aspartokinase / homoserine dehydrogenase 1: thrA; bifunctional aspartokinase / homoserine dehydrogenase 2: metL. Alternatively: L-Homoserine + NADP+ <=> L-Aspartate 4-semialdehyde + NADPH + H+ (R01775, EC 1.1.1.3). Catalysed by bifunctional aspartokinase / homoserine dehydrogenase 1: thrA; bifunctional aspartokinase / homoserine dehydrogenase 2: metL.
4) L-Homoserine <=> O-Succinyl-L-homoserine. Succinyl-CoA + L-Homoserine <=> CoA + O-Succinyl-L-homoserine (R01777, EC 2.3.1.46). Catalysed by homoserine O-succinyltransferase/O-acetyltransferase: metA (NCTC1_04431).
5) O-Succinyl-L-homoserine <=> L-Cystathionine. O-Succinyl-L-homoserine + L-Cysteine <=> L-Cystathionine + Succinate (R03260, EC 2.5.1.48). Catalysed by cystathionine gamma-synthase: metB (NCTC1_04347).
6) From the product of step 3: L-Homoserine <=> O-Phospho-L-homoserine. ATP + L-Homoserine <=> ADP + O-Phospho-L-homoserine (R01771, EC 2.7.1.39). Catalysed by homoserine kinase: thrB (NCTC1_00003).
7) O-Phospho-L-homoserine <=> L-Cystathionine. Reaction R13363. No gene is listed for this step.
8) L-Cystathionine <=> L-Homocysteine. L-Cystathionine + H2O <=> L-Homocysteine + Ammonia + Pyruvate (R01286, EC 4.4.1.13). Catalysed by cysteine-S-conjugate beta-lyase: metC (NCTC1_03306); cysteine-S-conjugate beta-lyase: malY (NCTC1_01785).
9) L-Homocysteine <=> L-Methionine. 5-Methyltetrahydrofolate + L-Homocysteine <=> Tetrahydrofolate + L-Methionine (R00946, EC 2.1.1.13). Catalysed by 5-methyltetrahydrofolate--homocysteine methyltransferase: metH (NCTC1_04441). Alternatively: 5-Methyltetrahydropteroyltri-L-glutamate + L-Homocysteine <=> Tetrahydropteroyltri-L-glutamate + L-Methionine (R04405, EC 2.1.1.14). Catalysed by 5-methyltetrahydropteroyltriglutamate--homocysteine methyltransferase: metE (NCTC1_04224).

[Pimeloyl-ACP biosynthesis, BioC-BioH pathway, malonyl-ACP => pimeloyl-ACP (module M00572, complete in this genome)]
1) Malonyl-[acyl-carrier protein] <=> Malonyl-[acp] methyl ester. S-Adenosyl-L-methionine + Malonyl-[acyl-carrier protein] <=> S-Adenosyl-L-homocysteine + Malonyl-[acp] methyl ester (R09543, EC 2.1.1.197). Catalysed by malonyl-CoA O-methyltransferase: bioC (NCTC1_00734).
2) Malonyl-[acp] methyl ester <=> 3-Ketoglutaryl-[acp] methyl ester. Malonyl-[acp] methyl ester + Malonyl-[acyl-carrier protein] <=> 3-Ketoglutaryl-[acp] methyl ester + CO2 + Acyl-carrier protein (R10115, EC 2.3.1.179, 2.3.1.41). Catalysed by 3-oxoacyl-[acyl-carrier-protein] synthase I: fabB; 3-oxoacyl-[acyl-carrier-protein] synthase II: fabF.
3) 3-Ketoglutaryl-[acp] methyl ester <=> 3-Hydroxyglutaryl-[acp] methyl ester. 3-Ketoglutaryl-[acp] methyl ester + NADPH + H+ <=> 3-Hydroxyglutaryl-[acp] methyl ester + NADP+ (R10116, EC 1.1.1.100). Catalysed by 3-oxoacyl-[acyl-carrier protein] reductase: fabG_1.
4) 3-Hydroxyglutaryl-[acp] methyl ester <=> Enoylglutaryl-[acp] methyl ester. 3-Hydroxyglutaryl-[acp] methyl ester <=> Enoylglutaryl-[acp] methyl ester + H2O (R10117, EC 4.2.1.59). Catalysed by 3-hydroxyacyl-[acyl-carrier-protein] dehydratase: fabZ.
5) Enoylglutaryl-[acp] methyl ester <=> Glutaryl-[acp] methyl ester. Enoylglutaryl-[acp] methyl ester + NADPH + H+ <=> Glutaryl-[acp] methyl ester + NADP+ (R10118, EC 1.3.1.10). Catalysed by enoyl-[acyl-carrier protein] reductase I: fabI.
6) Glutaryl-[acp] methyl ester <=> 3-Ketopimeloyl-[acp] methyl ester. Glutaryl-[acp] methyl ester + Malonyl-[acyl-carrier protein] <=> 3-Ketopimeloyl-[acp] methyl ester + CO2 + Acyl-carrier protein (R10119, EC 2.3.1.179, 2.3.1.41). Catalysed by 3-oxoacyl-[acyl-carrier-protein] synthase I: fabB; 3-oxoacyl-[acyl-carrier-protein] synthase II: fabF.
7) 3-Ketopimeloyl-[acp] methyl ester <=> 3-Hydroxypimeloyl-[acp] methyl ester. 3-Ketopimeloyl-[acp] methyl ester + NADPH + H+ <=> 3-Hydroxypimeloyl-[acp] methyl ester + NADP+ (R10120, EC 1.1.1.100). Catalysed by 3-oxoacyl-[acyl-carrier protein] reductase: fabG_1.
8) 3-Hydroxypimeloyl-[acp] methyl ester <=> Enoylpimeloyl-[acp] methyl ester. 3-Hydroxypimeloyl-[acp] methyl ester <=> Enoylpimeloyl-[acp] methyl ester + H2O (R10121, EC 4.2.1.59). Catalysed by 3-hydroxyacyl-[acyl-carrier-protein] dehydratase: fabZ.
9) Enoylpimeloyl-[acp] methyl ester <=> Pimeloyl-[acyl-carrier protein] methyl ester. Enoylpimeloyl-[acp] methyl ester + NADPH + H+ <=> Pimeloyl-[acyl-carrier protein] methyl ester + NADP+ (R10122, EC 1.3.1.10). Catalysed by enoyl-[acyl-carrier protein] reductase I: fabI.
10) Pimeloyl-[acyl-carrier protein] methyl ester <=> Pimeloyl-[acyl-carrier protein]. Pimeloyl-[acyl-carrier protein] methyl ester + H2O <=> Pimeloyl-[acyl-carrier protein] + Methanol (R09725, EC 3.1.1.85). Catalysed by pimeloyl-[acyl-carrier protein] methyl ester esterase: bioH (NCTC1_03715).

[Riboflavin biosynthesis, plants and bacteria, GTP => riboflavin/FMN/FAD (module M00125, complete in this genome)]
1) GTP <=> 2,5-Diamino-6-(5-phospho-D-ribosylamino)pyrimidin-4(3H)-one. GTP + 4 H2O <=> Formate + 2,5-Diamino-6-(5-phospho-D-ribosylamino)pyrimidin-4(3H)-one + 2 Orthophosphate (R00425, EC 3.5.4.25). Catalysed by GTP cyclohydrolase II: ribA (NCTC1_01354).
2) 2,5-Diamino-6-(5-phospho-D-ribosylamino)pyrimidin-4(3H)-one <=> 5-Amino-6-(5'-phosphoribosylamino)uracil. 2,5-Diamino-6-(5-phospho-D-ribosylamino)pyrimidin-4(3H)-one + H2O <=> 5-Amino-6-(5'-phosphoribosylamino)uracil + Ammonia (R03459, EC 3.5.4.26). Catalysed by diaminohydroxyphosphoribosylaminopyrimidine deaminase / 5-amino-6-(5-phosphoribosylamino)uracil reductase: ribD (NCTC1_00361).
3) 5-Amino-6-(5'-phosphoribosylamino)uracil <=> 5-Amino-6-(5'-phospho-D-ribitylamino)uracil. 5-Amino-6-(5'-phospho-D-ribitylamino)uracil + NADP+ <=> 5-Amino-6-(5'-phosphoribosylamino)uracil + NADPH + H+ (R03458, EC 1.1.1.193). Catalysed by diaminohydroxyphosphoribosylaminopyrimidine deaminase / 5-amino-6-(5-phosphoribosylamino)uracil reductase: ribD.
4) 5-Amino-6-(5'-phospho-D-ribitylamino)uracil <=> 5-Amino-6-(1-D-ribitylamino)uracil. 5-Amino-6-(5'-phospho-D-ribitylamino)uracil + H2O <=> 5-Amino-6-(1-D-ribitylamino)uracil + Orthophosphate (R07280, EC 3.1.3.104). Catalysed by FMN hydrolase / 5-amino-6-(5-phospho-D-ribitylamino)uracil phosphatase: yfnB (NCTC1_04206).
5) New starting compound: D-Ribulose 5-phosphate <=> L-3,4-Dihydroxybutan-2-one 4-phosphate. D-Ribulose 5-phosphate <=> L-3,4-Dihydroxybutan-2-one 4-phosphate + Formate (R07281, EC 4.1.99.12). Catalysed by 3,4-dihydroxy 2-butanone 4-phosphate synthase: ribB (NCTC1_03337).
6) 5-Amino-6-(1-D-ribitylamino)uracil + L-3,4-Dihydroxybutan-2-one 4-phosphate <=> 6,7-Dimethyl-8-(D-ribityl)lumazine. 5-Amino-6-(1-D-ribitylamino)uracil + L-3,4-Dihydroxybutan-2-one 4-phosphate <=> 6,7-Dimethyl-8-(D-ribityl)lumazine + 2 H2O + Orthophosphate (R04457, EC 2.5.1.78). Catalysed by 6,7-dimethyl-8-ribityllumazine synthase: ribE_1 (NCTC1_00362).
